2-Oxocarboxylic acid metabolism - Rhodococcus sp. PBTS 1
KEGG pathway rhu01210
Organism: Rhodococcus sp. PBTS 1 (Prokaryotes > Bacteria > Actinomycetota > Rhodococcus)
Genes are placed on KEGG's reference pathway by orthology. The organism may not use every step.
Class: Pathway map

## Valine/isoleucine biosynthesis, pyruvate => valine / 2-oxobutanoate => isoleucine (module M00019, complete in this genome)
1. Pyruvate => (S)-2-Acetolactate. (S)-2-Acetolactate + CO2 <=> 2 Pyruvate (R00226, EC 2.2.1.6). Catalysed by acetolactate synthase I/II/III large subunit: ilvB1 (A3Q40_01302); acetolactate synthase I/III small subunit: ilvH (A3Q40_01303).
2. (S)-2-Acetolactate <=> 3-Hydroxy-3-methyl-2-oxobutanoic acid (R05071, EC 1.1.1.86). Catalysed by ketol-acid reductoisomerase: ilvC (A3Q40_01304).
3. 3-Hydroxy-3-methyl-2-oxobutanoic acid => (R)-2,3-Dihydroxy-3-methylbutanoate. (R)-2,3-Dihydroxy-3-methylbutanoate + NADP+ <=> 3-Hydroxy-3-methyl-2-oxobutanoic acid + NADPH + H+ (R04440, EC 1.1.1.86). Catalysed by ketol-acid reductoisomerase: ilvC.
- Alternative to steps 2-3: (S)-2-Acetolactate => (R)-2,3-Dihydroxy-3-methylbutanoate. (R)-2,3-Dihydroxy-3-methylbutanoate + NADP+ <=> (S)-2-Acetolactate + NADPH + H+ (R04439, EC 1.1.1.86). Catalysed by ketol-acid reductoisomerase: ilvC.
4. (R)-2,3-Dihydroxy-3-methylbutanoate => 3-Methyl-2-oxobutanoic acid. (R)-2,3-Dihydroxy-3-methylbutanoate <=> 3-Methyl-2-oxobutanoic acid + H2O (R04441, EC 4.2.1.9). Catalysed by dihydroxy-acid dehydratase: ilvD (A3Q40_03931).
5. 3-Methyl-2-oxobutanoic acid <=> L-Valine. L-Valine + 2-Oxoglutarate <=> 3-Methyl-2-oxobutanoic acid + L-Glutamate (R01214, EC 2.6.1.42). Catalysed by branched-chain amino acid aminotransferase: ilvE (A3Q40_01160).
6. New starting compound: 2-Oxobutanoate => (S)-2-Aceto-2-hydroxybutanoate. Pyruvate + 2-Oxobutanoate <=> (S)-2-Aceto-2-hydroxybutanoate + CO2 (R08648, EC 2.2.1.6). Catalysed by acetolactate synthase I/II/III large subunit: ilvB1; acetolactate synthase I/III small subunit: ilvH.
7. (S)-2-Aceto-2-hydroxybutanoate <=> (R)-3-Hydroxy-3-methyl-2-oxopentanoate (R05069, EC 1.1.1.86). Catalysed by ketol-acid reductoisomerase: ilvC.
8. (R)-3-Hydroxy-3-methyl-2-oxopentanoate => (R)-2,3-Dihydroxy-3-methylpentanoate. (R)-2,3-Dihydroxy-3-methylpentanoate + NADP+ <=> (R)-3-Hydroxy-3-methyl-2-oxopentanoate + NADPH + H+ (R05068, EC 1.1.1.86). Catalysed by ketol-acid reductoisomerase: ilvC.
9. (R)-2,3-Dihydroxy-3-methylpentanoate => (S)-3-Methyl-2-oxopentanoic acid. (R)-2,3-Dihydroxy-3-methylpentanoate <=> (S)-3-Methyl-2-oxopentanoic acid + H2O (R05070, EC 4.2.1.9). Catalysed by dihydroxy-acid dehydratase: ilvD.
10. (S)-3-Methyl-2-oxopentanoic acid <=> L-Isoleucine. L-Isoleucine + 2-Oxoglutarate <=> (S)-3-Methyl-2-oxopentanoic acid + L-Glutamate (R02199, EC 2.6.1.42). Catalysed by branched-chain amino acid aminotransferase: ilvE.

## Citrate cycle, first carbon oxidation, oxaloacetate => 2-oxoglutarate (module M00010, complete in this genome)
1. Oxaloacetate + Acetyl-CoA => Citrate. Citrate + CoA <=> Acetyl-CoA + H2O + Oxaloacetate (R00351, EC 2.3.3.1). Catalysed by citrate synthase: gltA2 (A3Q40_02724), citA (A3Q40_02732).
2. Citrate => Isocitrate. Citrate <=> cis-Aconitate + H2O (R01325, EC 4.2.1.3). Catalysed by aconitate hydratase: acnA (A3Q40_01672). Then: Isocitrate <=> cis-Aconitate + H2O (R01900, EC 4.2.1.3). Catalysed by aconitate hydratase: acnA. Alternatively: Citrate <=> Isocitrate (R01324, EC 4.2.1.3). Catalysed by aconitate hydratase: acnA.
3. Isocitrate => 2-Oxoglutarate. Isocitrate + NADP+ <=> Oxalosuccinate + NADPH + H+ (R01899, EC 1.1.1.42). Catalysed by isocitrate dehydrogenase: icd (A3Q40_00661). Then: Oxalosuccinate <=> 2-Oxoglutarate + CO2 (R00268, EC 1.1.1.42). Catalysed by isocitrate dehydrogenase: icd. Alternatively: Isocitrate + NADP+ <=> 2-Oxoglutarate + CO2 + NADPH + H+ (R00267, EC 1.1.1.42). Catalysed by isocitrate dehydrogenase: icd.

## Ornithine biosynthesis, glutamate => ornithine (module M00028, complete in this genome)
1. L-Glutamate => N-Acetyl-L-glutamate. Acetyl-CoA + L-Glutamate <=> CoA + N-Acetyl-L-glutamate (R00259, EC 2.3.1.1). Catalysed by amino-acid N-acetyltransferase: argA (A3Q40_01451); glutamate N-acetyltransferase / amino-acid N-acetyltransferase: argJ (A3Q40_01861); N-acetylglutamate synthase: A3Q40_00113.
2. N-Acetyl-L-glutamate => N-Acetyl-L-glutamate 5-phosphate. ATP + N-Acetyl-L-glutamate <=> ADP + N-Acetyl-L-glutamate 5-phosphate (R02649, EC 2.7.2.8). Catalysed by acetylglutamate kinase: argB (A3Q40_01860).
3. N-Acetyl-L-glutamate 5-phosphate => N-Acetyl-L-glutamate 5-semialdehyde. N-Acetyl-L-glutamate 5-semialdehyde + Orthophosphate + NADP+ <=> N-Acetyl-L-glutamate 5-phosphate + NADPH + H+ (R03443, EC 1.2.1.38). Catalysed by N-acetyl-gamma-glutamyl-phosphate reductase: argC (A3Q40_01862).
4. N-Acetyl-L-glutamate 5-semialdehyde => N-Acetylornithine. N-Acetylornithine + 2-Oxoglutarate <=> N-Acetyl-L-glutamate 5-semialdehyde + L-Glutamate (R02283, EC 2.6.1.11). Catalysed by acetylornithine/N-succinyldiaminopimelate aminotransferase: argD (A3Q40_01859).
5. N-Acetylornithine => L-Ornithine. N-Acetylornithine + L-Glutamate <=> L-Ornithine + N-Acetyl-L-glutamate (R02282, EC 2.3.1.35). Catalysed by glutamate N-acetyltransferase / amino-acid N-acetyltransferase: argJ.

## Leucine biosynthesis, 2-oxoisovalerate => 2-oxoisocaproate (module M00432, complete in this genome)
1. 3-Methyl-2-oxobutanoic acid + Acetyl-CoA => alpha-Isopropylmalate. alpha-Isopropylmalate + CoA <=> Acetyl-CoA + 3-Methyl-2-oxobutanoic acid + H2O (R01213, EC 2.3.3.13). Catalysed by 2-isopropylmalate synthase: leuA (A3Q40_03507).
2. alpha-Isopropylmalate => (2R,3S)-3-Isopropylmalate. alpha-Isopropylmalate <=> 2-Isopropylmaleate + H2O (R03968, EC 4.2.1.33). Catalysed by 3-isopropylmalate/(R)-2-methylmalate dehydratase large subunit: leuC (A3Q40_01314), hacA (A3Q40_02894); 3-isopropylmalate/(R)-2-methylmalate dehydratase small subunit: leuD (A3Q40_01315), dmdB (A3Q40_02893). Then: (2R,3S)-3-Isopropylmalate <=> 2-Isopropylmaleate + H2O (R04001, EC 4.2.1.33). Catalysed by 3-isopropylmalate/(R)-2-methylmalate dehydratase large subunit: leuC, hacA; 3-isopropylmalate/(R)-2-methylmalate dehydratase small subunit: leuD, dmdB.
3. (2R,3S)-3-Isopropylmalate => 4-Methyl-2-oxopentanoate. (2R,3S)-3-Isopropylmalate + NAD+ <=> (2S)-2-Isopropyl-3-oxosuccinate + NADH + H+ (R04426, EC 1.1.1.85). Catalysed by 3-isopropylmalate dehydrogenase: leuB (A3Q40_01306), hicd (A3Q40_01884). Then: 4-Methyl-2-oxopentanoate + CO2 <=> (2S)-2-Isopropyl-3-oxosuccinate (R01652). Non-enzymatic.

## Ectoine biosynthesis, aspartate => ectoine (module M00033, complete in this genome)
1. L-Aspartate => 4-Phospho-L-aspartate. ATP + L-Aspartate <=> ADP + 4-Phospho-L-aspartate (R00480, EC 2.7.2.4). Catalysed by aspartate kinase: ask (A3Q40_03505).
2. 4-Phospho-L-aspartate => L-Aspartate 4-semialdehyde. L-Aspartate 4-semialdehyde + Orthophosphate + NADP+ <=> 4-Phospho-L-aspartate + NADPH + H+ (R02291, EC 1.2.1.11). Catalysed by aspartate-semialdehyde dehydrogenase: asd (A3Q40_03504).
3. L-Aspartate 4-semialdehyde => L-2,4-Diaminobutanoate. L-Glutamate + L-Aspartate 4-semialdehyde <=> 2-Oxoglutarate + L-2,4-Diaminobutanoate (R06977, EC 2.6.1.76). Catalysed by diaminobutyrate-2-oxoglutarate transaminase: ectB (A3Q40_01018).
4. L-2,4-Diaminobutanoate => N(gamma)-Acetyldiaminobutyrate. L-2,4-Diaminobutanoate + Acetyl-CoA <=> N(gamma)-Acetyldiaminobutyrate + CoA (R06978, EC 2.3.1.178). Catalysed by L-2,4-diaminobutyric acid acetyltransferase: ectA (A3Q40_01019).
5. N(gamma)-Acetyldiaminobutyrate => Ectoine. N(gamma)-Acetyldiaminobutyrate <=> H2O + Ectoine (R06979, EC 4.2.1.108). Catalysed by L-ectoine synthase: ectC (A3Q40_01017).

## Isoleucine biosynthesis, pyruvate => 2-oxobutanoate (module M00535, partly present)
1. Pyruvate => (R)-2-Methylmalate. Reaction R07399. No gene is listed for this step.
2. (R)-2-Methylmalate => 2-Methylmaleate. (R)-2-Methylmalate <=> 2-Methylmaleate + H2O (R03896, EC 4.2.1.35). Catalysed by 3-isopropylmalate/(R)-2-methylmalate dehydratase large subunit: leuC, hacA; 3-isopropylmalate/(R)-2-methylmalate dehydratase small subunit: leuD, dmdB.
3. 2-Methylmaleate => D-erythro-3-Methylmalate. 2-Methylmaleate + H2O <=> D-erythro-3-Methylmalate (R03898, EC 4.2.1.35). Catalysed by 3-isopropylmalate/(R)-2-methylmalate dehydratase large subunit: leuC, hacA; 3-isopropylmalate/(R)-2-methylmalate dehydratase small subunit: leuD, dmdB.
4. D-erythro-3-Methylmalate => 2-Oxobutanoate. 2-Oxobutanoate + CO2 + NADH + H+ <=> D-erythro-3-Methylmalate + NAD+ (R00994, EC 1.1.1.85). Catalysed by 3-isopropylmalate dehydrogenase: leuB, hicd.

## Further reactions
- 2-Oxoglutarate <=> L-Glutamate. L-Alanine + 2-Oxoglutarate <=> Pyruvate + L-Glutamate (R00258, EC 2.6.1.2). Catalysed by alanine-synthesizing transaminase: aspC_2 (A3Q40_03061).
- 2-Oxoglutarate => Succinyl-CoA. 2-Oxoglutarate + CoA + NAD+ <=> Succinyl-CoA + CO2 + NADH + H+ (R08549, EC 1.2.1.105). Catalysed by dihydrolipoyl dehydrogenase: lpdC (A3Q40_00189); multifunctional 2-oxoglutarate metabolism enzyme: kgd (A3Q40_02271).
- 2-Oxoadipate => Glutaryl-CoA. 2-Oxoadipate + CoA + NAD+ <=> Glutaryl-CoA + CO2 + NADH + H+ (R01933, EC 1.2.1.-). Catalysed by dihydrolipoyl dehydrogenase: lpdC.
- Pyruvate => Acetyl-CoA. Pyruvate + CoA + NAD+ <=> Acetyl-CoA + CO2 + NADH + H+ (R00209, EC 1.2.1.104). Catalysed by pyruvate dehydrogenase E1 component: aceE_1 (A3Q40_01114), aceE_2 (A3Q40_02464); dihydrolipoyl dehydrogenase: lpdC; pyruvate dehydrogenase E2 component (dihydrolipoyllysine-residue acetyltransferase): dlaT (A3Q40_01156).
- 3-Methyl-2-oxobutanoic acid => 2-Methylpropanoyl-CoA. 3-Methyl-2-oxobutanoic acid + CoA + NAD+ <=> 2-Methylpropanoyl-CoA + CO2 + NADH + H+ (R01210, EC 1.2.1.25). Catalysed by 2-oxoisovalerate dehydrogenase E1 component subunit alpha: bkdA (A3Q40_00771); 2-oxoisovalerate dehydrogenase E1 component subunit beta: bkdB (A3Q40_00770); dihydrolipoyl dehydrogenase: lpdC; 2-oxoisovalerate dehydrogenase E2 component (dihydrolipoyl transacylase): pdhC (A3Q40_02077).
- 2-Oxobutanoate <=> (S)-2-Aminobutanoate. (S)-2-Aminobutanoate + 2-Oxoglutarate <=> 2-Oxobutanoate + L-Glutamate (R10991, EC 2.6.1.42). Catalysed by branched-chain amino acid aminotransferase: ilvE.
- (S)-3-Methyl-2-oxopentanoic acid => (S)-2-Methylbutanoyl-CoA. (S)-3-Methyl-2-oxopentanoic acid + CoA + NAD+ <=> (S)-2-Methylbutanoyl-CoA + CO2 + NADH + H+ (R03171, EC 1.2.1.25). Catalysed by 2-oxoisovalerate dehydrogenase E1 component subunit alpha: bkdA; 2-oxoisovalerate dehydrogenase E1 component subunit beta: bkdB; dihydrolipoyl dehydrogenase: lpdC; 2-oxoisovalerate dehydrogenase E2 component (dihydrolipoyl transacylase): pdhC.
- alpha-Isopropylmalate => (2R,3S)-3-Isopropylmalate. (2R,3S)-3-Isopropylmalate <=> alpha-Isopropylmalate (R10170, EC 4.2.1.33). Catalysed by 3-isopropylmalate/(R)-2-methylmalate dehydratase large subunit: leuC, hacA; 3-isopropylmalate/(R)-2-methylmalate dehydratase small subunit: leuD, dmdB.
- (2R,3S)-3-Isopropylmalate => 4-Methyl-2-oxopentanoate. (2R,3S)-3-Isopropylmalate + NAD+ <=> 4-Methyl-2-oxopentanoate + CO2 + NADH + H+ (R10052, EC 1.1.1.85). Catalysed by 3-isopropylmalate dehydrogenase: leuB, hicd.
- 4-Methyl-2-oxopentanoate <=> L-Leucine. L-Leucine + 2-Oxoglutarate <=> 4-Methyl-2-oxopentanoate + L-Glutamate (R01090, EC 2.6.1.42). Catalysed by branched-chain amino acid aminotransferase: ilvE.
- 4-Methyl-2-oxopentanoate => 3-Methylbutanoyl-CoA. 4-Methyl-2-oxopentanoate + CoA + NAD+ <=> 3-Methylbutanoyl-CoA + CO2 + NADH + H+ (R01651, EC 1.2.1.25). Catalysed by 2-oxoisovalerate dehydrogenase E1 component subunit alpha: bkdA; 2-oxoisovalerate dehydrogenase E1 component subunit beta: bkdB; dihydrolipoyl dehydrogenase: lpdC; 2-oxoisovalerate dehydrogenase E2 component (dihydrolipoyl transacylase): pdhC.
- 2-(2'-Methylthio)ethylmalic acid <=> 3-(2'-Methylthio)ethylmalic acid (R08620, EC 4.2.1.170). Catalysed by 3-isopropylmalate/(R)-2-methylmalate dehydratase large subunit: leuC, hacA.
- Links 2-Oxo-5-methylthiopentanoic acid and Homomethionine. 2-Oxo-5-methylthiopentanoic acid + L-Amino acid <=> Homomethionine + 2-Oxo acid (R08622, EC 2.6.1.-). Catalysed by branched-chain amino acid aminotransferase: ilvE.
- 2-(3'-Methylthio)propylmalic acid <=> 3-(3'-Methylthio)propylmalic acid (R08624, EC 4.2.1.170). Catalysed by 3-isopropylmalate/(R)-2-methylmalate dehydratase large subunit: leuC, hacA.
- Links 2-Oxo-6-methylthiohexanoic acid and Dihomomethionine. 2-Oxo-6-methylthiohexanoic acid + L-Amino acid <=> Dihomomethionine + 2-Oxo acid (R08626, EC 2.6.1.-). Catalysed by branched-chain amino acid aminotransferase: ilvE.
- 2-(4'-Methylthio)butylmalic acid <=> 3-(4'-Methylthio)butylmalic acid (R08628, EC 4.2.1.170). Catalysed by 3-isopropylmalate/(R)-2-methylmalate dehydratase large subunit: leuC, hacA.
- 2-(5'-Methylthio)pentylmalic acid <=> 3-(5'-Methylthio)pentylmalic acid (R08634, EC 4.2.1.170). Catalysed by 3-isopropylmalate/(R)-2-methylmalate dehydratase large subunit: leuC, hacA.
- 2-(6'-Methylthio)hexylmalic acid <=> 3-(6'-Methylthio)hexylmalic acid (R08641, EC 4.2.1.170). Catalysed by 3-isopropylmalate/(R)-2-methylmalate dehydratase large subunit: leuC, hacA.
- 2-(7'-Methylthio)heptylmalic acid <=> 3-(7'-Methylthio)heptylmalic acid (R08645, EC 4.2.1.170). Catalysed by 3-isopropylmalate/(R)-2-methylmalate dehydratase large subunit: leuC, hacA.

## Modules complete in this genome
- Valine/isoleucine biosynthesis, pyruvate => valine / 2-oxobutanoate => isoleucine (M00019)
- Ornithine biosynthesis, glutamate => ornithine (M00028)
- Ectoine biosynthesis, aspartate => ectoine (M00033)
- Citrate cycle, first carbon oxidation, oxaloacetate => 2-oxoglutarate (M00010)
- Citrate cycle, second carbon oxidation, 2-oxoglutarate => oxaloacetate (M00011)
- Leucine biosynthesis, 2-oxoisovalerate => 2-oxoisocaproate (M00432)
- Pyruvate oxidation, pyruvate => acetyl-CoA (M00307)
